Pathway: Integrated stress response (ISR) signaling pathway - Prosthecochloris sp. SCSIO W1103
KEGG pathway proi04156
Organism: Prosthecochloris sp. SCSIO W1103 (Prokaryotes > Bacteria > Chlorobiota > Prosthecochloris)
Projected from a reference pathway through KEGG orthologs, so not all of it need apply to this organism.
Only part of this genome's gene assignments is listed here.
Class: Cellular Processes > Cell growth and death

[Genes]
* dnaK (OO005_03985): molecular chaperone DnaK [K04043]
* groL (OO005_09685): chaperonin GroEL [K04077; EC 5.6.1.7]
* htpG (OO005_05000): molecular chaperone HtpG [K04079]
* OO005_03350: tRNA-Ile [K14230]
* OO005_07195: tRNA-Met [K14230]
* OO005_07720: tRNA-Met [K14230]
